Path2Models BMID000000141172: Isoflavonoid biosynthesis
Organism: Bacillus cereus (strain AH187)
2 reactions and 1 gene.
The model assigns no subsystems; reactions are grouped by the KEGG pathway of their KEGG reaction, so a group may be only a fragment of its pathway. Arrows are two-way because the pipeline did not curate directions.

1. vestitone:NADP+ oxidoreductase, EC 1.3.1.45
   H(+) + 2'-Hydroformononetin + NADPH ⇌ vestitone + NADP(+)  (intracellular)
   Genes: BCAH187_A3080

2. (+)-sophorol:NADP+ oxidoreductase, EC 1.3.1.45
   H(+) + H(+) + NADPH + 2'-hydroxypseudobaptigenin ⇌ NADP(+) + (+)-Sophorol  (intracellular)
   Genes: BCAH187_A3080